One subsystem of iCTH669 (jonathanrsr/ChE-411-Project), a genome-scale metabolic model of an organism or community that the file does not name: 4 reactions and 4 genes.
The model file names no subsystems; reactions are grouped by the subsystem or pathway that their identifiers have in BiGG, VMH, KEGG or MetaCyc, so a group may be only a fragment of its pathway.

1. 5-amino-1-(5-phospho-D-ribosyl)imidazole formate-lyase (decarboxylating, 4-amino-2-methyl-5-phosphomethylpyrimidine-forming), EC 4.1.99.17
   AIR_c + S Adenosyl L methionine c <=> 4-Amino-2-methyl-5-(phosphooxymethyl)pyrimidine + 5 Deoxyadenosine c + L Methionine c + Formate_c + carbon monoxide + H plus c  (cytosol)
   Genes: GenBank_thiamine_biosynthesis_protein_ThiC_Clo1313_1627

2. thiamin monophosphate phosphohydrolase, EC 3.1.3.100
   Thiamine phosphate c + H2O_c <=> Thiamin_c + Phosphate_c  (cytosol)
   Genes: GenBank_ribosome_small_subunit__dependent_GTPase_A_Clo1313_1662 or GenBank_ribosome_small_subunit__dependent_GTPase_A_Clo1313_2278

3. Thiamine diphosphokinase, EC 2.7.6.2
   ATP_c + Thiamin_c => AMP_c + TPP_c  (cytosol)
   Genes: GenBank_thiamine_pyrophosphokinase_Clo1313_1660

4. Thiamine diphosphate kinase, EC 2.7.4.15, 2.7.6.2
   ATP_c + TPP_c => ADP_c + Thiamin triphosphate c  (cytosol)
   Genes: GenBank_thiamine_pyrophosphokinase_Clo1313_1660

Genes: GenBank_thiamine_pyrophosphokinase_Clo1313_1660, GenBank_thiamine_biosynthesis_protein_ThiC_Clo1313_1627, GenBank_ribosome_small_subunit__dependent_GTPase_A_Clo1313_1662, GenBank_ribosome_small_subunit__dependent_GTPase_A_Clo1313_2278

Subsystem: Thiamine metabolism